Fatty acid biosynthesis in Ligilactobacillus agilis
Subsystem of Lactobacillus agilis strain UMNLA4 (Tjmoutinho/Lactobacillus), a genome-scale metabolic model of Ligilactobacillus agilis. It holds 18 reactions and 5 genes.
The model file names no subsystems; reactions are grouped by the subsystem or pathway that their identifiers have in BiGG, VMH, KEGG or MetaCyc, so a group may be only a fragment of its pathway.

1. Dodecanoyl-[acyl-carrier protein]:malonyl-CoA C-acyltransferase(decarboxylating, oxoacyl- and enoyl-reducing) (rxn05324_c), EC 1.3.1.9, 2.3.1.86
   NADH + 2 H+ + (2E)-Dodecenoyl-[acp] => NAD + Dodecanoyl-ACP  (cytosol)
   Genes: 1601_._13_._peg_._1690

2. dodecanoyl-[acyl-carrier-protein]:malonyl-[acyl-carrier-protein] C-acyltransferase (decarboxylating) (rxn05345_c), EC 2.3.1.179, 2.3.1.180, 2.3.1.41
   Dodecanoyl-ACP + Malonyl-acyl-carrierprotein- => CO2 + 3-oxotetradecanoyl-acp + ACP  (cytosol)
   Genes: (1601_._13_._peg_._1680 or 1601_._13_._peg_._1735) and 1601_._13_._peg_._1684

3. [Acyl-carrier-protein] acetyltransferase (rxn05458_c)
   CoA + H+ + hexadecanoyl-acp <=> Palmitoyl-CoA + ACP  (cytosol)
   Genes: 1601_._13_._peg_._1682

4. Malonyl-CoA:[acyl-carrier-protein] S-malonyltransferase (rxn05465_c), EC 2.3.1.39, 2.3.1.85, 2.3.1.86
   H+ + Malonyl-CoA + ACP <=> CoA + Malonyl-acyl-carrierprotein-  (cytosol)
   Genes: 1601_._13_._peg_._1682

5. butyryl-[acyl-carrier protein]:malonyl-[acyl-carrier-protein] C-acyltransferase (decarboxylating) (rxn05346_c), EC 2.3.1.179, 2.3.1.180, 2.3.1.41
   Butyryl-ACP + Malonyl-acyl-carrierprotein- => CO2 + 3-Oxohexanoyl-[acp] + ACP  (cytosol)
   Genes: (1601_._13_._peg_._1680 or 1601_._13_._peg_._1735) and 1601_._13_._peg_._1684

6. acetyl-CoA:[acyl-carrier-protein] S-acetyltransferase (rxn05349_c), EC 2.3.1.179, 2.3.1.180, 2.3.1.38
   Acetyl-CoA + ACP <=> CoA + Acetyl-ACP  (cytosol)
   Genes: (1601_._13_._peg_._1680 or 1601_._13_._peg_._1735) and 1601_._13_._peg_._1684

7. Acyl-[acyl-carrier-protein]:malonyl-[acyl-carrier-protein] C-acyltransferase (decarboxylating) (rxn05347_c), EC 2.3.1.179, 2.3.1.180, 2.3.1.41
   Malonyl-acyl-carrierprotein- + Acetyl-ACP => CO2 + Acetoacetyl-ACP + ACP  (cytosol)
   Genes: (1601_._13_._peg_._1680 or 1601_._13_._peg_._1735) and 1601_._13_._peg_._1684

8. hexanoyl-[acyl-carrier protein]:malonyl-[acyl-carrier-protein] C-acyltransferase (decarboxylating) (rxn05350_c), EC 2.3.1.179, 2.3.1.180, 2.3.1.41
   H+ + Hexanoyl-ACP + Malonyl-acyl-carrierprotein- => CO2 + 3-oxooctanoyl-acp + ACP  (cytosol)
   Genes: (1601_._13_._peg_._1680 or 1601_._13_._peg_._1735) and 1601_._13_._peg_._1684

9. Decanoyl-[acyl-carrier protein]:malonyl-[acyl-carrier-protein] C-acyltransferase (decarboxylating) (rxn05348_c), EC 2.3.1.179, 2.3.1.180, 2.3.1.41
   Decanoyl-ACP + Malonyl-acyl-carrierprotein- => CO2 + 3-oxododecanoyl-acp + ACP  (cytosol)
   Genes: (1601_._13_._peg_._1680 or 1601_._13_._peg_._1735) and 1601_._13_._peg_._1684

10. Tetradecanoyl-[acyl-carrier protein]:malonyl-[acyl-carrier-protein] C-acyltransferase (decarboxylating) (rxn05344_c), EC 2.3.1.179, 2.3.1.180, 2.3.1.41
   Myristoyl-ACP + Malonyl-acyl-carrierprotein- => CO2 + 3-oxohexadecanoyl-acp + ACP  (cytosol)
   Genes: (1601_._13_._peg_._1680 or 1601_._13_._peg_._1735) and 1601_._13_._peg_._1684

11. Octanoyl-[acyl-carrier protein]:malonyl-[acyl-carrier-protein] C-acyltransferase (decarboxylating) (rxn05343_c), EC 2.3.1.179, 2.3.1.180, 2.3.1.41
   Octanoyl-ACP + Malonyl-acyl-carrierprotein- => CO2 + 3-oxodecanoyl-acp + ACP  (cytosol)
   Genes: (1601_._13_._peg_._1680 or 1601_._13_._peg_._1735) and 1601_._13_._peg_._1684

12. Decanoyl-[acyl-carrier protein]:malonyl-CoA C-acyltransferase(decarboxylating, oxoacyl- and enoyl-reducing) (rxn05327_c), EC 1.3.1.9, 2.3.1.86
   NADH + 2 H+ + (2E)-Decenoyl-[acp] => NAD + Decanoyl-ACP  (cytosol)
   Genes: 1601_._13_._peg_._1690

13. Butyryl-[acyl-carrier protein]:malonyl-CoA C-acyltransferase(decarboxylating, oxoacyl- and enoyl-reducing) (rxn05322_c), EC 1.3.1.9, 2.3.1.86
   NADH + 2 H+ + But-2-enoyl-[acyl-carrier protein] => NAD + Butyryl-ACP  (cytosol)
   Genes: 1601_._13_._peg_._1690

14. rxn07579 (rxn07579_c), EC 1.3.1.-, 1.3.1.9
   NADH + H+ + (2E)-Octadecenoyl-[acp] <=> NAD + Stearoyl-[acyl-carrier protein]  (cytosol)
   Genes: 1601_._13_._peg_._1690

15. Octanoyl-[acyl-carrier protein]:malonyl-CoA C-acyltransferase(decarboxylating, oxoacyl- and enoyl-reducing) (rxn05325_c), EC 1.3.1.9, 2.3.1.86
   NADH + H+ + (2E)-Octenoyl-[acp] => NAD + Octanoyl-ACP  (cytosol)
   Genes: 1601_._13_._peg_._1690

16. Hexadecanoyl-[acyl-carrier protein]:malonyl-CoA C-acyltransferase(decarboxylating, oxoacyl- and enoyl-reducing) (rxn05328_c), EC 1.3.1.9, 2.3.1.86
   NADH + H+ + (2E)-Hexadecenoyl-[acp] => NAD + hexadecanoyl-acp  (cytosol)
   Genes: 1601_._13_._peg_._1690

17. Tetradecanoyl-[acyl-carrier protein]:malonyl-CoA C-acyltransferase(decarboxylating, oxoacyl- and enoyl-reducing) (rxn05323_c), EC 1.3.1.9, 2.3.1.86
   NADH + 2 H+ + (2E)-Tetradecenoyl-[acp] => NAD + Myristoyl-ACP  (cytosol)
   Genes: 1601_._13_._peg_._1690

18. Hexanoyl-[acyl-carrier protein]:malonyl-CoA C-acyltransferase(decarboxylating, oxoacyl- and enoyl-reducing) (rxn05326_c), EC 1.3.1.9, 2.3.1.86
   NADH + H+ + (2E)-Hexenoyl-[acp] => NAD + Hexanoyl-ACP  (cytosol)
   Genes: 1601_._13_._peg_._1690